Citrate cycle (TCA cycle) in Bacillus subtilis QB928
Subsystem of Path2Models BMID000000142094, a genome-scale metabolic model of Bacillus subtilis QB928. It holds 26 reactions and 31 genes.
The model assigns no subsystems; reactions are grouped by the KEGG pathway of their KEGG reaction, so a group may be only a fragment of its pathway. Arrows are two-way because the pipeline did not curate directions.

reaction | equation | compartment | EC | gene rule | PMID
oxalosuccinate carboxy-lyase (2-oxoglutarate-forming) | H(+) + oxalatosuccinate(3-) <=> CO(2) + 2-oxoglutarate | intracellular | 1.1.1.41, 1.1.1.42, 4.1.1.- | B657_29130 | -
R00621 | 2 H(+) + 2-oxoglutarate + Thiamine diphosphate <=> CO(2) + 3-Carboxy-1-hydroxypropyl-ThPP | intracellular | 1.2.4.2 | B657_19370 or B657_08090 or B657_14610 or B657_19360 or B657_24060 | -
R03316 | [Dihydrolipoyllysine-residue succinyltransferase] S-succinyldihydrolipoyllysine + Thiamine diphosphate <=> 3-Carboxy-1-hydroxypropyl-ThPP + Enzyme N6-(lipoyl)lysine | intracellular | 1.2.4.2 | B657_19370 or B657_08090 or B657_14610 or B657_19360 or B657_24060 | -
R03270 | H(+) + [Dihydrolipoyllysine-residue acetyltransferase] S-acetyldihydrolipoyllysine + Thiamine diphosphate <=> 2-Hydroxyethyl-ThPP + Enzyme N6-(lipoyl)lysine | intracellular | 1.2.4.1 | B657_08060 or B657_08070 or B657_14580 or B657_14590 or B657_08080 or B657_08090 or B657_14600 or B657_14610 or B657_24060 | -
pyruvate:thiamin diphosphate acetaldehydetransferase (decarboxylating) | H(+) + H(+) + pyruvate + Thiamine diphosphate <=> CO(2) + 2-Hydroxyethyl-ThPP | intracellular | 1.2.4.1, 2.2.1.6, 4.1.1.1 | B657_08060 or B657_08070 or B657_14580 or B657_14590 or B657_28300 or B657_28310 or B657_36010 or B657_08080 or B657_08090 or B657_14600 or B657_14610 or B657_24060 | -
ATP:oxaloacetate carboxy-lyase (transphosphorylating;phosphoenolpyruvate-forming) | CO(2) + ADP + phosphoenolpyruvate <=> ATP + oxaloacetate | intracellular | 4.1.1.49 | B657_30560 | -
acetyl-CoA:oxaloacetate C-acetyltransferase (thioester-hydrolysing) | H2O + acetyl-CoA(4-) + oxaloacetate <=> H(+) + CoA + citrate | intracellular | 2.3.3.1, 2.3.3.3, 4.1.3.7 | B657_09440 or B657_24140 or B657_29140 | -
citrate hydro-lyase (cis-aconitate-forming) | H2O + cis-aconitate(3-) <=> citrate | intracellular | 4.2.1.3, 4.2.1.4 | B657_18000 | -
acetyl-CoA:oxaloacetate C-acetyltransferase [(pro-S)-carboxymethyl-forming, ADP-phosphorylating] | CoA + citrate + ATP <=> acetyl-CoA(4-) + oxaloacetate + ADP + phosphate | intracellular | 2.3.3.8, 4.1.3.6 | B657_09440 or B657_24140 or B657_29140 | -
acetyl-CoA:enzyme N6-(dihydrolipoyl)lysine S-acetyltransferase | dihydrolipoylprotein + acetyl-CoA(4-) <=> CoA + [Dihydrolipoyllysine-residue acetyltransferase] S-acetyldihydrolipoyllysine | intracellular | 2.3.1.12 | B657_08080 or B657_14600 or B657_08060 or B657_08070 or B657_08090 or B657_14580 or B657_14590 or B657_14610 or B657_24060 | -
pyruvate:ferredoxin 2-oxidoreductase (CoA-acetylating) | H(+) + CO(2) + reduced ferredoxin + acetyl-CoA(4-) <=> CoA + oxidized ferredoxin + pyruvate | intracellular | 1.2.7.-, 1.2.7.1 | B657_08060 or B657_08070 or B657_08080 or B657_08090 or B657_14580 or B657_14590 or B657_14600 or B657_14610 or B657_24060 | -
2-oxoglutarate:ferredoxin oxidoreductase (decarboxylating) | 2 H(+) + CO(2) + 2 reduced ferredoxin + succinyl-CoA(5-) <=> CoA + 2 oxidized ferredoxin + 2-oxoglutarate | intracellular | 1.2.7.3 | B657_08090 or B657_14610 or B657_19360 or B657_19370 or B657_24060 | -
Isocitrate:NAD+ oxidoreductase (decarboxylating) | NAD(+) + isocitrate(3-) <=> NADH(2-) + CO(2) + 2-oxoglutarate | intracellular | 1.1.1.286, 1.1.1.41 | B657_29130 | -
GTP:oxaloacetate carboxy-lyase (adding GTP;phosphoenolpyruvate-forming) | H(+) + oxaloacetate + GTP <=> CO(2) + GDP(2-) + phosphoenolpyruvate | intracellular | 4.1.1.32 | B657_30560 | -
ITP:oxaloacetate carboxy-lyase (adding ITP; phosphoenolpyruvate-forming) | H(+) + CO(2) + phosphoenolpyruvate + IDP <=> ITP(3-) + oxaloacetate | intracellular | 4.1.1.32, 4.1.1.49 | B657_30560 | -
Succinate:CoA ligase (IDP-forming) | H(+) + phosphate + IDP + succinyl-CoA(5-) <=> CoA + succinate(2-) + ITP(3-) | intracellular | 6.2.1.4 | B657_16090 or B657_16100 | -
Succinate:CoA ligase (ADP-forming) | ADP + phosphate + succinyl-CoA(5-) <=> CoA + succinate(2-) + ATP | intracellular | 6.2.1.4, 6.2.1.5 | B657_16090 or B657_16100 | -
Succinate:CoA ligase (GDP-forming) | H(+) + CoA + succinate(2-) + GTP <=> GDP(2-) + phosphate + succinyl-CoA(5-) | intracellular | 6.2.1.4 | B657_16090 or B657_16100 | -
succinyl-CoA:enzyme N6-(dihydrolipoyl)lysine S-succinyltransferase | dihydrolipoylprotein + succinyl-CoA(5-) <=> CoA + [Dihydrolipoyllysine-residue succinyltransferase] S-succinyldihydrolipoyllysine | intracellular | 2.3.1.61 | B657_19360 or B657_08090 or B657_14610 or B657_19370 or B657_24060 | -
Succinate:ubiquinone oxidoreductase | succinate(2-) + Ubiquinone <=> Ubiquinol + fumarate(2-) | intracellular | 1.3.5.1 | B657_28430 or B657_28440 or B657_28450 | -
(S)-malate hydro-lyase (fumarate-forming) | H2O + fumarate(2-) <=> (S)-malate | intracellular | 4.2.1.2 | B657_33040 | -
(S)-malate:NAD+ oxidoreductase | H(+) + NADH(2-) + oxaloacetate <=> NAD(+) + (S)-malate | intracellular | 1.1.1.299, 1.1.1.37, 1.1.1.38 | B657_29120 | -
enzyme N6-(dihydrolipoyl)lysine:NAD+ oxidoreductase | H(+) + NADH(2-) + Enzyme N6-(lipoyl)lysine <=> dihydrolipoylprotein + NAD(+) | intracellular | 1.8.1.4 | B657_08090 or B657_14610 or B657_24060 or B657_19360 or B657_19370 or B657_24030 or B657_24040 or B657_24050 or B657_08060 or B657_08070 or B657_08080 or B657_14580 or B657_14590 or B657_14600 | -
Pyruvate:carbon-dioxide ligase (ADP-forming) | pyruvate + ATP + bicarbonate <=> H(+) + oxaloacetate + ADP + phosphate | intracellular | 6.4.1.1 | B657_14860 | -
Isocitrate:NADP+ oxidoreductase | H(+) + oxalatosuccinate(3-) + NADPH <=> NADP(+) + isocitrate(3-) | intracellular | 1.1.1.42 | B657_29130 | -
isocitrate hydro-lyase (cis-aconitate-forming) | H2O + cis-aconitate(3-) <=> isocitrate(3-) | intracellular | 4.2.1.3 | B657_18000 | -